One subsystem of AGORA 1.03 Parabacteroides johnsonii DSM 18315, a genome-scale metabolic model of Parabacteroides johnsonii DSM 18315: 14 reactions and 16 genes.

- ATP + 5-Phospho-alpha-D-ribose 1-diphosphate => Diphosphate + 1-(5-Phosphoribosyl)-ATP in the cytosol. ATP phosphoribosyltransferase (EC 2.4.2.17), encoded by 537006.5.peg.1275.
- Water + 1-(5-Phosphoribosyl)-ATP => proton + Diphosphate + 1-(5-Phosphoribosyl)-AMP in the cytosol. phosphoribosyl-ATP pyrophosphatase (EC 3.6.1.31), encoded by 537006.5.peg.2630.
- Water + 1-(5-Phosphoribosyl)-AMP => 1-(5-Phosphoribosyl)-5-[(5-phosphoribosylamino)methylideneamino]imidazole-4-carboxamide in the cytosol. phosphoribosyl-AMP cyclohydrolase (EC 3.5.4.19), encoded by 537006.5.peg.2630.
- 1-(5-Phosphoribosyl)-5-[(5-phosphoribosylamino)methylideneamino]imidazole-4-carboxamide <=> 5-[(5-phospho-1-deoxyribulos-1-ylamino)methylideneamino]-1-(5-phosphoribosyl)imidazole-4-carboxamide in the cytosol. 1-(5-phosphoribosyl)-5-[(5-phosphoribosylamino)methylideneamino)imidazole-4-carboxamide isomerase (EC 5.3.1.16), encoded by 537006.5.peg.2628.
- L-glutamine + 5-[(5-phospho-1-deoxyribulos-1-ylamino)methylideneamino]-1-(5-phosphoribosyl)imidazole-4-carboxamide => 5-Amino-1-(5-Phospho-D-ribosyl)imidazole-4-carboxamide + D-erythro-1-(Imidazol-4-yl)glycerol 3-phosphate + L-glutamate(1-) + proton in the cytosol. Imidazole-glycerol-3-phosphate synthase (EC 2.4.2.-, 4.1.3.-, 4.3.2.), encoded by 537006.5.peg.2240 or 537006.5.peg.2241 or 537006.5.peg.2627 or 537006.5.peg.2751.
- D-erythro-1-(Imidazol-4-yl)glycerol 3-phosphate => Water + 3-(Imidazol-4-yl)-2-oxopropyl phosphate in the cytosol. imidazoleglycerol-phosphate dehydratase (EC 4.2.1.19), encoded by 537006.5.peg.1278.
- 2-Oxoglutarate + L-Histidinol phosphate <=> L-glutamate(1-) + 3-(Imidazol-4-yl)-2-oxopropyl phosphate in the cytosol. Histidinol-phosphate aminotransferase (EC 2.6.1.9), encoded by 537006.5.peg.1277.
- Water + L-Histidinol phosphate => L-Histidinol + hydrogenphosphate in the cytosol. histidinol-phosphatase (EC 3.1.3.15), encoded by 537006.5.peg.11 or 537006.5.peg.1278.
- Water + L-Histidinol + 2 Nicotinamide adenine dinucleotide => 3 proton + L-histidine + 2 Nicotinamide adenine dinucleotide - reduced in the cytosol. histidinol dehydrogenase (EC 1.1.1.23), encoded by 537006.5.peg.1276.
- L-histidine => Ammonium + Urocanate in the cytosol. Histidase, encoded by 537006.5.peg.3433.
- Water + Urocanate => 4-Imidazolone-5-propanoate in the cytosol. Urocanase (EC 4.2.1.49), encoded by 537006.5.peg.3438.
- 4-Imidazolone-5-propanoate + Water => N-Formimidoyl-L-glutamate + proton in the cytosol. Imidazolonepropionase (EC 3.5.2, 3.5.2.7), encoded by (537006.5.peg.3435 and 537006.5.peg.3436) or 537006.5.peg.3857.
- L-Histidinol + Nicotinamide adenine dinucleotide <=> proton + L-Histidinal + Nicotinamide adenine dinucleotide - reduced in the cytosol. L-histidinol:NAD+ oxidoreductase, encoded by 537006.5.peg.1276.
- Water + L-Histidinal + Nicotinamide adenine dinucleotide => 2 proton + L-histidine + Nicotinamide adenine dinucleotide - reduced in the cytosol. L-histidinal:NAD+ oxidoreductase, encoded by 537006.5.peg.1276.

Subsystem: Histidine metabolism